rosmarinic acid biosynthesis II in Hyphomicrobium nitrativorans
Subsystem of Hyphomicrobium-nitrativorans (paromita98/RECONSTRUCTION-OF-GENOME-SCALE-METABOLIC-MODEL), a genome-scale metabolic model of Hyphomicrobium nitrativorans. It holds 5 reactions and 1 gene.

1. Phenyllactate:NAD+ oxidoreductase (rxn00997_c0), EC 1.1.1.110, 1.1.1.222
   NAD + PLCT <=> H+ + NADH + Phenylpyruvate  (cytosol)
   MetaNetX MNXR106955

2. Phenyllactate:NADP+ oxidoreductase (rxn00998_c0), EC 1.1.1.110, 1.1.1.222
   NADP + PLCT <=> H+ + NADPH + Phenylpyruvate  (cytosol)
   MetaNetX MNXR106956

3. 3,4-Dihydroxy-L-phenylalanine:2-oxoglutarate aminotransferase (rxn01496_c0), EC 2.6.1.49
   2-Oxoglutarate + L-Dopa <=> L-Glutamate + 3-(3,4-Dihydroxyphenyl)pyruvate  (cytosol)
   Genes: NC_022997_1_2652127_2653641
   KEGG R02077; MetaNetX MNXR107300

4. 4-hydroxyphenyllactate:NAD+ oxidoreductase (rxn02392_c0), EC 1.1.1.110, 1.1.1.222
   NAD + HPL <=> H+ + NADH + p-hydroxyphenylpyruvate  (cytosol)
   KEGG R03336; MetaNetX MNXR94842

5. 4-Hydroxyphenyllactate:NADP+ oxidoreductase (rxn02394_c0), EC 1.1.1.110, 1.1.1.222
   NADP + HPL <=> H+ + NADPH + p-hydroxyphenylpyruvate  (cytosol)
   KEGG R03338; MetaNetX MNXR108104